KBase model GCF_000940995.1: Folate biosynthesis
Organism: Photobacterium gaetbulicola Gung47
13 reactions and 12 genes.
The model file names no subsystems; reactions are grouped by the subsystem or pathway that their identifiers have in BiGG, VMH, KEGG or MetaCyc, so a group may be only a fragment of its pathway.

1. chorismate:L-glutamine aminotransferase (rxn01257_c0), EC 2.6.1.85
   L-Glutamine + Chorismate <=> L-Glutamate + ADC  (cytosol)
   Genes: H744_RS11455 or H744_RS22505 or H744_RS16030

2. 7,8-dihydropteroate:L-glutamate ligase (ADP-forming) (rxn01603_c0), EC 6.3.2.12, 6.3.2.17
   ATP + L-Glutamate + Dihydropteroate => ADP + Phosphate + H+ + Dihydrofolate  (cytosol)
   Genes: H744_RS22900

3. Tetrahydrofolate:L-glutamate gamma-ligase (ADP-forming) (rxn00689_c0), EC 6.3.2.17
   ATP + L-Glutamate + Tetrahydrofolate => ADP + Phosphate + H+ + THF-L-glutamate  (cytosol)
   Genes: H744_RS22900

4. 4-amino-4-deoxychorismate pyruvate-lyase (rxn03841_c0), EC 4.1.3.38
   ADC => Pyruvate + H+ + ABEE  (cytosol)
   Genes: H744_RS22015

5. 2-amino-4-hydroxy-6-hydroxymethyl-7,8-dihydropteridine-diphosphate:4-aminobenzoate 2-amino-4-hydroxydihydropteridine-6-methenyltransferase (rxn02201_c0), EC 2.5.1.15
   ABEE + 2-Amino-4-hydroxy-6-hydroxymethyl-7-8-dihydropteridinediphosphate => PPi + H+ + Dihydropteroate  (cytosol)
   Genes: H744_RS24930

6. 2-amino-4-hydroxy-6-hydroxymethyl-7,8-dihydropteridine:4-aminobenzoate 2-amino-4-hydroxydihydropteridine-6-methenyltransferase (rxn02200_c0), EC 2.5.1.15
   ABEE + 6-hydroxymethyl dihydropterin <=> H2O + Dihydropteroate  (cytosol)
   Genes: H744_RS24930

7. GTP 8,9-hydrolase (rxn00302_c0), EC 3.5.4.16
   H2O + GTP => Formamidopyrimidine nucleoside triphosphate  (cytosol)
   Genes: H744_RS18095

8. formamidopyrimidine nucleoside triphosphate amidohydrolase (rxn03419_c0), EC 3.5.4.16
   H2O + Formamidopyrimidine nucleoside triphosphate <=> Formate + H+ + 2,5-Diaminopyrimidine nucleoside triphosphate  (cytosol)
   Genes: H744_RS18095

9. 2,5-Diaminopyrimidine nucleoside triphosphate mutase (rxn03421_c0), EC 3.5.4.16
   2,5-Diaminopyrimidine nucleoside triphosphate <=> 2,5-Diamino-6-(5'-triphosphoryl-3',4'-trihydroxy-2'-oxopentyl)- amino-4-oxopyrimidine  (cytosol)
   Genes: H744_RS18095

10. 2-Amino-4-hydroxy-6-(erythro-1,2,3-trihydroxypropyl) dihydropteridine triphosphate hydrolase (rxn03174_c0), EC 3.5.4.16
   2,5-Diamino-6-(5'-triphosphoryl-3',4'-trihydroxy-2'-oxopentyl)- amino-4-oxopyrimidine => H2O + 7,8-Dihydroneopterin 3'-triphosphate  (cytosol)
   Genes: H744_RS18095

11. 2-Amino-4-hydroxy-6-(erythro-1,2,3-trihydroxypropyl) dihydropteridine triphosphate phosphohydrolase (alkaline optimum) (rxn03167_c0), EC 3.1.3.1
   3 H2O + 7,8-Dihydroneopterin 3'-triphosphate => 3 Phosphate + 3 H+ + Dihydroneopterin  (cytosol)
   Genes: H744_RS07690 and H744_RS19510

12. 2-amino-4-hydroxy-6-(D-erythro-1,2,3-trihydroxypropyl)-7,8-dihydropteridine glycolaldehyde-lyase (rxn02504_c0), EC 4.1.2.25
   Dihydroneopterin <=> Glycolaldehyde + 6-hydroxymethyl dihydropterin  (cytosol)
   Genes: H744_RS25700

13. ATP:2-amino-4-hydroxy-6-hydroxymethyl-7,8-dihydropteridine 6'-pyrophosphotransferase (rxn02503_c0), EC 2.7.6.3
   ATP + 6-hydroxymethyl dihydropterin <=> AMP + H+ + 2-Amino-4-hydroxy-6-hydroxymethyl-7-8-dihydropteridinediphosphate  (cytosol)
   Genes: H744_RS12465 and H744_RS25695